iND750 (opencobra/m_model_collection): Cysteine Metabolism
Organism: Saccharomyces cerevisiae S288C
6 reactions and 7 genes.
The model file names no subsystems; reactions are grouped by the subsystem or pathway that their identifiers have in BiGG, VMH, KEGG or MetaCyc, so a group may be only a fragment of its pathway.

- Hydrogen sulfide + O-Acetyl-L-serine => Acetate + H+ + L-Cysteine in the cytosol. cysteine synthase (EC 2.5.1.47, 2.5.1.65), encoded by MCY1.
- H+ + Sulfate + ADP <=> Phosphate + Adenosine 5'-phosphosulfate in the cytosol. sulfate adenylyltransferase (ADP) (EC 2.7.7.5), encoded by APA1.
- ATP + Adenosine 5'-phosphosulfate => 3'-Phosphoadenylyl sulfate + H+ + ADP in the cytosol. adenylyl-sulfate kinase (EC 2.7.1.25), encoded by MET14.
- 3'-Phosphoadenylyl sulfate + Reduced thioredoxin => Sulfite + 2 H+ + Oxidized thioredoxin + Adenosine 3',5'-bisphosphate in the cytosol. phosphoadenylyl-sulfate reductase (thioredoxin) (EC 1.8.4.8), encoded by MET16.
- H2O + Adenosine 3',5'-bisphosphate => Phosphate + AMP in the cytosol. 3',5'-bisphosphate nucleotidase (EC 3.1.3.7, 3.1.3.97), encoded by MET22.
- 3 H2O + Hydrogen sulfide + 3 Nicotinamide adenine dinucleotide phosphate <=> Sulfite + 3 Nicotinamide adenine dinucleotide phosphate - reduced + 5 H+ in the cytosol. sulfite reductase (NADPH2) (EC 1.8.1.2), encoded by MET5 or MET10.